Cardiolipin Biosynthesis CL(i-12:0/a-25:0/i-19:0/i-21:0)[rac] (SMP0427033)

Organism: Mus musculus
Category: Metabolite Pathway / Metabolic

Description
Cardiolipin (CL) is an important component of the inner mitochondrial membrane where it constitutes about 20% of the total lipid composition. It is essential for the optimal function of numerous enzymes that are involved in mitochondrial energy metabolism (Wikipedia). Cardiolipin biosynthesis occurs mainly in the mitochondria, but there also exists an alternative synthesis route for CDP-diacylglycerol that takes place in the endoplasmic reticulum. This second route may supplement this pathway. All membrane-localized enzymes are coloured dark green in the image. First, dihydroxyacetone phosphate (or glycerone phosphate) from glycolysis is used by the cytosolic enzyme glycerol-3-phosphate dehydrogenase [NAD(+)] to synthesize sn-glycerol 3-phosphate. Second, the mitochondrial outer membrane enzyme glycerol-3-phosphate acyltransferase esterifies an acyl-group to the sn-1 position of sn-glycerol 3-phosphate to form 1-acyl-sn-glycerol 3-phosphate (lysophosphatidic acid or LPA). Third, the enzyme 1-acyl-sn-glycerol-3-phosphate acyltransferase converts LPA into phosphatidic acid (PA or 1,2-diacyl-sn-glycerol 3-phosphate) by esterifying an acyl-group to the sn-2 position of the glycerol backbone. PA is then transferred to the inner mitochondrial membrane to continue cardiolipin synthesis. Fourth, magnesium-dependent phosphatidate cytidylyltransferase catalyzes the conversion of PA into CDP-diacylglycerol. Fifth, CDP-diacylglycerol--glycerol-3-phosphate 3-phosphatidyltransferase synthesizes phosphatidylglycerophosphate (PGP). Sixth, phosphatidylglycerophosphatase and protein-tyrosine phosphatase dephosphorylates PGP to form phosphatidylglycerol (PG). Last, cardiolipin synthase catalyzes the synthesis of cardiolipin by transferring a phosphatidyl group from a second CDP-diacylglycerol to PG. It requires a divalent metal cation cofactor.

References
PMID 3027100, PMID 3755721, PMID 3015943, PMID 1721057, PMID 16682971, PMID 16141072